One subsystem of Results_151006_Aerobic_0.25_iMM904_NADcorrected_1127_FTHFLm_Rintala_Aerobic (tlawrence3/Tasmanian-Devil), a genome-scale metabolic model of Saccharomyces cerevisiae S288C: 3 reactions and 3 genes.
The model file names no subsystems; reactions are grouped by the subsystem or pathway that their identifiers have in BiGG, VMH, KEGG or MetaCyc, so a group may be only a fragment of its pathway.

- AMP + ATP <-> 2 ADP in the mitochondrion. Adenylate kinase  mitochondrial (EC 2.7.4.3), encoded by ADK2.
- Guanosine + H2O -> Guanine + D_Ribose in the cytosol. Ribosylpyrimidine nucleosidase (EC 3.2.2.1, 3.2.2.8), encoded by URH1.
- ATP + IDP <-> ADP + ITP in the cytosol. Nucleoside diphosphate kinase  ATPIDP (EC 2.7.4.6), encoded by YNK1.

Subsystem: Purine metabolism